1229492.3 (emmamglass/PATHGENN): Biotin metabolism
Organism: Staphylococcus aureus 08BA02176
6 reactions and 6 genes.
The model file names no subsystems; reactions are grouped by the subsystem or pathway that their identifiers have in BiGG, VMH, KEGG or MetaCyc, so a group may be only a fragment of its pathway.
Gene identifiers with a prefix, such as suu:M013TW_1404, appear to be sequence matches in KEGG and can belong to other species.

1. Biotin:CoA ligase (AMP-forming), EC 6.2.1.11, 6.3.4.10, 6.3.4.11
   BIOT + ATP -> Biotinyl-5-AMP + PPi  (cytosol)
   Genes: suu:M013TW_1404

2. Biotinyl-5'-AMP:apo-[carboxylase] ligase (AMP-forming), EC 6.3.4.10, 6.3.4.11, 6.3.4.15
   Apo-[carboxylase] + Biotinyl-5-AMP <-> AMP + 2 H+ + Holo-[carboxylase]  (cytosol)
   Genes: suu:M013TW_1404

3. 6-Carboxyhyxanoate:CoA ligase (AMP-forming), EC 6.2.1.14
   Pimelate + ATP + CoA -> Pimeloyl-CoA + PPi + AMP + H+  (cytosol)
   Genes: sug:SAPIG2476

4. 6-Carboxyhexanoyl-Coa:L-Alanine C-Carboxyhexanoyltransferase (Decarboxylating), EC 2.3.1.47
   L-Alanine + H+ + Pimeloyl-CoA <-> 8-Amino-7-oxononanoate + CoA + CO2  (cytosol)
   Genes: sug:SAPIG2477

5. 7,8-diaminonanoate transaminase, EC 2.6.1.62
   8-Amino-7-oxononanoate + S-Adenosyl-L-methionine <-> S-Adenosyl-4-methylthio-2-oxobutanoate + 7-8-Diaminononanoate  (cytosol)
   Genes: sud:ST398NM01_2479

6. 7,8-Diaminononanoate:carbon-dioxide cyclo-ligase, EC 6.3.3.3
   7-8-Diaminononanoate + ATP + CO2 -> Dethiobiotin + ADP + Phosphate + 3 H+  (cytosol)
   Genes: sgl:SG1466 or sug:SAPIG2480

Genes: sgl:SG1466, sug:SAPIG2480, sud:ST398NM01_2479, suu:M013TW_1404, sug:SAPIG2476, sug:SAPIG2477